AGORA2 Salmonella enterica subsp enterica serovar Montevideo str 80959 06: Others
Organism: Salmonella enterica subsp enterica serovar Montevideo str 80959 06
5 reactions and 6 genes.

reaction | equation | compartment | EC | gene rule | PMID
Carnityl-CoA dehydratse | L-Carnitinyl-CoA <=> crotonobetainyl-CoA + H2O | cytosol | 4.2.1.149 | SEEM906_RS37835 | -
2,3-dihydroxybenzoate adenylate synthase | 2,3-Dihydroxybenzoate + ATP + H+ => (2,3-Dihydroxybenzoyl)adenylate + Diphosphate | cytosol | 2.7.7.58 | SEEM906_RS38045 | -
NADPH protein-disulfide oxidoreductase | NADP+ + Protein dithiol <=> H+ + NADPH + Protein disulfide | cytosol | - | SEEM906_RS28455 | -
Tricarballylate oxidase | Ubiquinone-8 + Tricarballylate => cis-Aconitate + Ubiquinol-8 | cytosol | - | SEEM906_RS38475 and SEEM906_RS38480 | -
Peptide-methionine thioredoxin-disulfide S-oxidoreductase | H2O + Peptide-L-methionine + Oxidized thioredoxin <=> Peptide-L-methionine (R)-S-oxide + Reduced thioredoxin | cytosol | - | SEEM906_RS43685 | -